One subsystem of metaCycRxns (SysBioChalmers/RAVEN), a genome-scale metabolic model of an organism or community that the file does not name: 6 reactions.

reaction | equation | compartment | EC | gene rule | PMID
rxn07363 | Neurosporene + H2O → Chloroxanthin | several | 4.2.1.131 | - | 7358679
rxn07364 | Chloroxanthin + S-Adenosyl-L-methionine → S-Adenosyl-homocysteine + Methoxyneurosporene + H+ | several | - | - | 7358679, 12770713
methoxyneurosporene 3,4-desaturase | Methoxyneurosporene + A(H2) + O2 → an oxidized electron carrier + Spheroidene + 2 H2O | several | - | - | 7358679
spheroidene monooxygenase | Spheroidene + 2 O2 + 4 H+ + 4 Reduced-ferredoxins → Spheroidenone + 4 Oxidized-ferredoxins + 3 H2O | several | 1.14.15.9 | - | 8050991, 7358679
1-hydroxyneurosporene 3,4-desaturase | Chloroxanthin + A(H2) + O2 → an oxidized electron carrier + Demethylspheroidene + 2 H2O | several | - | - | -
rxn07366 | Demethylspheroidene + S-Adenosyl-L-methionine → S-Adenosyl-homocysteine + Spheroidene + H+ | several | 2.1.1.210 | - | -

Subsystem: spheroidene and spheroidenone biosynthesis